Cardiolipin Biosynthesis CL(i-12:0/14:0/a-17:0/i-24:0) (SMP0675936)

Organism: Rattus norvegicus
Category: Metabolite Pathway / Metabolic
Propagated by homology from SMP0231110

Description
Cardiolipin (CL) is an important component of the inner mitochondrial membrane where it constitutes about 20% of the total lipid composition. It is essential for the optimal function of numerous enzymes that are involved in mitochondrial energy metabolism (Wikipedia). Cardiolipin biosynthesis occurs mainly in the mitochondria, but there also exists an alternative synthesis route for CDP-diacylglycerol that takes place in the endoplasmic reticulum. This second route may supplement this pathway. All membrane-localized enzymes are coloured dark green in the image. First, dihydroxyacetone phosphate (or glycerone phosphate) from glycolysis is used by the cytosolic enzyme glycerol-3-phosphate dehydrogenase [NAD(+)] to synthesize sn-glycerol 3-phosphate. Second, the mitochondrial outer membrane enzyme glycerol-3-phosphate acyltransferase esterifies an acyl-group to the sn-1 position of sn-glycerol 3-phosphate to form 1-acyl-sn-glycerol 3-phosphate (lysophosphatidic acid or LPA). Third, the enzyme 1-acyl-sn-glycerol-3-phosphate acyltransferase converts LPA into phosphatidic acid (PA or 1,2-diacyl-sn-glycerol 3-phosphate) by esterifying an acyl-group to the sn-2 position of the glycerol backbone. PA is then transferred to the inner mitochondrial membrane to continue cardiolipin synthesis. Fourth, magnesium-dependent phosphatidate cytidylyltransferase catalyzes the conversion of PA into CDP-diacylglycerol. Fifth, CDP-diacylglycerol--glycerol-3-phosphate 3-phosphatidyltransferase synthesizes phosphatidylglycerophosphate (PGP). Sixth, phosphatidylglycerophosphatase and protein-tyrosine phosphatase dephosphorylates PGP to form phosphatidylglycerol (PG). Last, cardiolipin synthase catalyzes the synthesis of cardiolipin by transferring a phosphatidyl group from a second CDP-diacylglycerol to PG. It requires a divalent metal cation cofactor.

References
PMID 15057822, PMID 22673903, PMID 15489334, PMID 15632090